One subsystem of gapped_model (csiro/PLUM), a genome-scale metabolic model of Pseudomonas aeruginosa PAO1: 11 reactions and 10 genes.
The model file names no subsystems; reactions are grouped by the subsystem or pathway that their identifiers have in BiGG, VMH, KEGG or MetaCyc, so a group may be only a fragment of its pathway.

- 2-Oxobutanoate + H+ + Pyruvate => (S)-2-Aceto-2-hydroxybutanoate + CO2 in the cytosol. 2-aceto-2-hydroxybutanoate synthase (EC 2.2.1.6), encoded by ilvH [PA4695] and ilvI [PA4696].
- H+ + 2 Pyruvate => (S)-2-Acetolactate + CO2 in the cytosol. acetolactate synthase (Also catalyzes ACHBS) (EC 2.2.1.6), encoded by ilvH [PA4695] and ilvI [PA4696].
- (R)-2,3-Dihydroxy-3-methylbutanoate => 3-Methyl-2-oxobutanoate + H2O in the cytosol. dihydroxy-acid dehydratase (2,3-dihydroxy-3-methylbutanoate) (EC 4.2.1.9), encoded by ilvD [PA0353].
- H2O + NAD+ + L-Valine <=> 3-Methyl-2-oxobutanoate + H+ + NADH + Ammonium in the cytosol. valine dehydrogenase (EC 1.4.1.23, 1.4.1.9), encoded by ldh [PA3418].
- 2-Oxoglutarate + L-Valine <=> 3-Methyl-2-oxobutanoate + L-Glutamate in the cytosol. valine transaminase (EC 2.6.1.42, 2.6.1.6), encoded by ilvE [PA5013].
- 2-Oxoglutarate + L-Isoleucine <=> (S)-3-Methyl-2-oxopentanoate + L-Glutamate in the cytosol. isoleucine transaminase (EC 2.6.1.42), encoded by ilvE [PA5013].
- 2-Oxoglutarate + L-Leucine <=> 4-Methyl-2-oxopentanoate + L-Glutamate in the cytosol. leucine transaminase (EC 2.6.1.42, 2.6.1.6, 2.6.1.67), encoded by ilvE [PA5013].
- H2O + L-Leucine + NAD+ <=> 4-Methyl-2-oxopentanoate + H+ + NADH + Ammonium in the cytosol. L-leucine dehydrogenase (EC 1.4.1.9), encoded by ldh [PA3418].
- 3-Carboxy-2-hydroxy-4-methylpentanoate <=> 2-Isopropylmaleate + H2O in the cytosol. 3-isopropylmalate dehydratase (EC 4.2.1.33), encoded by leuC [PA3121] and leuD [PA3120].
- 2-Isopropylmaleate + H2O <=> 3-Carboxy-3-hydroxy-4-methylpentanoate in the cytosol. 2-isopropylmalate hydratase (EC 4.2.1.33), encoded by leuC [PA3121] and leuD [PA3120].
- 2-Methyl-3-oxopropanoate + CoA + NAD+ => CO2 + NADH + Propanoyl-CoA in the cytosol. methylmalonate-semialdehyde dehydrogenase (EC 1.2.1.27), encoded by mmsA [PA3570] or PA0130 or PA0747.

Genes: ilvH, ilvI, ilvD, ilvE, leuC, leuD, ldh, mmsA, PA0130, PA0747

Subsystem: Valine, leucine, and isoleucine metabolism